Transport, Outer Membrane in Streptococcus pyogenes M1 GAS SF370
Subsystem of EMBL GEMs Streptococcus pyogenes M1 GAS SF370, a genome-scale metabolic model of Streptococcus pyogenes M1 GAS SF370. It holds 7 reactions and 1 gene.
The model file names no subsystems; reactions are grouped by the subsystem or pathway that their identifiers have in BiGG, VMH, KEGG or MetaCyc, so a group may be only a fragment of its pathway.

1. 3OXOADPt LPAREN ex RPAREN (3OXOADPt_ex)
   3-Oxoadipate [extracellular space] <=> 3-Oxoadipate [periplasm]

2. 4-hydroxybenzaldehyde transport via diffusion (extracellular to periplasm) (4HBALDtex)
   4-Hydroxybenzaldehyde [extracellular space] <=> 4-Hydroxybenzaldehyde [periplasm]

3. 4-Hydroxybenzoate transport (extracellular) (4HBZtex)
   4-Hydroxybenzoate [extracellular space] <=> 4-Hydroxybenzoate [periplasm]

4. Benzaldehyde transport via diffusion (Extra-organism to periplasm) (BZALtex)
   Benzaldehyde [periplasm] <=> Benzaldehyde [extracellular space]

5. Bicarbonate transport via diffusion (extracellular to periplasm) (HCO3tex)
   Bicarbonate [extracellular space] <=> Bicarbonate [periplasm]

6. 4-hydroxyphenylacetate transport via diffusion (extracellular to periplasm) (HPAtex)
   4-Hydroxyphenylacetate [extracellular space] <=> 4-Hydroxyphenylacetate [periplasm]
   Genes: NP_268739.1

7. Salmochelin S4 Fe III transport via ton system extracellular (SALCHS4FEtonex)
   H+ [periplasm] + Salmochelin-S4-Fe-III [extracellular space] => H+ [cytosol] + Salmochelin-S4-Fe-III [periplasm]